Transport, periplasmatic in Salmonella enterica subsp enterica serovar Typhimurium str STm11 (part 1 of 2)
Subsystem of AGORA2 Salmonella enterica subsp enterica serovar Typhimurium str STm11, a genome-scale metabolic model of Salmonella enterica subsp enterica serovar Typhimurium str STm11, version 2.01. It holds 439 reactions.

1. (S)-propane-1,2-diol diffusion extracellular to periplasm (12PPD_Stex)
   (S)-propane-1,2-diol [extracellular space] ⇌ (S)-propane-1,2-diol [periplasm]

2. S-Propane-1,2-diol facilitated transport, periplasmatic (12PPDtpp)
   (S)-propane-1,2-diol [periplasm] ⇌ (S)-propane-1,2-diol [cytosol]

3. 1,5-Diaminopentane diffusion extracellular to periplasm (15DAPtex)
   1,5-Diaminopentane [extracellular space] ⇌ 1,5-Diaminopentane [periplasm]

4. Lysine/Cadaverine antiporter, periplasmatic (CADVtpp)
   1,5-Diaminopentane [cytosol] + proton [periplasm] + L-lysine [periplasm] ⇌ 1,5-Diaminopentane [periplasm] + proton [cytosol] + L-lysine [cytosol]

5. L-lysine reversible transport via proton symport, periplasmatic (LYSt2rpp)
   proton [periplasm] + L-lysine [periplasm] ⇌ proton [cytosol] + L-lysine [cytosol]

6. L-lysine transport out via proton antiport (cytoplasm to extracellular), periplasmatic (LYSt3pp)
   proton [periplasm] + L-lysine [cytosol] → proton [cytosol] + L-lysine [periplasm]

7. L-lysine diffusion extracellular to periplasm (LYS_Ltex)
   L-lysine [extracellular space] ⇌ L-lysine [periplasm]

8. 1,5-Diaminopentane (cadaverine) export, periplasmatic (15DAPtpp)
   1,5-Diaminopentane [cytosol] → 1,5-Diaminopentane [periplasm]

9. 2-Dehydro-3-deoxy-D-gluconate diffusion extracellular to periplasm (2DDGLCNtex)
   2-Dehydro-3-deoxy-D-gluconate [extracellular space] ⇌ 2-Dehydro-3-deoxy-D-gluconate [periplasm]

10. 2-dehydro-3-deoxy-D-gluconate transport via proton symport, reversible, periplasmatic (DDGLCNt2rpp)
   2-Dehydro-3-deoxy-D-gluconate [periplasm] + proton [periplasm] ⇌ 2-Dehydro-3-deoxy-D-gluconate [cytosol] + proton [cytosol]

11. 2-Demethylmenaquinone 8 diffusion extracellular to periplasm (2DMMQ8tex)
   2-Demethylmenaquinone 8 [extracellular space] ⇌ 2-Demethylmenaquinone 8 [periplasm]

12. 2-Demethylmenaquinone 8 uptake via ABC transporter, periplasmatic (2DMMQ8abcpp)
   2-Demethylmenaquinone 8 [periplasm] + ATP [cytosol] + Water [cytosol] → 2-Demethylmenaquinone 8 [cytosol] + ADP [cytosol] + proton [cytosol] + hydrogenphosphate [cytosol]

13. (3,4-dihydroxyphenyl)acetate diffusion extracellular to periplasm (34DHPHAtex)
   (3,4-dihydroxyphenyl)acetate [extracellular space] ⇌ (3,4-dihydroxyphenyl)acetate [periplasm]

14. (3,4-dihydroxyphenyl)acetate transport in via proton symport reversible, periplasmatic (34DHPHAt2rpp)
   (3,4-dihydroxyphenyl)acetate [periplasm] + proton [periplasm] ⇌ (3,4-dihydroxyphenyl)acetate [cytosol] + proton [cytosol]

15. L-dopa diffusion extracellular to periplasm (34DHPHEtex)
   L-dopa [extracellular space] ⇌ L-dopa [periplasm]

16. L-Dopa/Dopamine antiport, periplasmatic (DOPA34DHPHEtpp)
   L-dopa [periplasm] + Dopamine [cytosol] ⇌ L-dopa [cytosol] + Dopamine [periplasm]

17. Dopamine diffusion extracellular to periplasm (DOPAtex)
   Dopamine [extracellular space] ⇌ Dopamine [periplasm]

18. 3-Hydroxyphenylacetate diffusion extracellular to periplasm (3HPHACtex)
   3-Hydroxyphenylacetate [extracellular space] ⇌ 3-Hydroxyphenylacetate [periplasm]

19. 3-Hydroxyphenylacetate transport in via proton symport reversible, periplasmatic (33HPHACt2rpp)
   3-Hydroxyphenylacetate [periplasm] + proton [periplasm] ⇌ 3-Hydroxyphenylacetate [cytosol] + proton [cytosol]

20. 4-Aminobutanoate diffusion extracellular to periplasm (4ABUTtex)
   4-Aminobutanoate [extracellular space] ⇌ 4-Aminobutanoate [periplasm]

21. Transport of 4-Aminobutyrate  via Proton Symport, Reversible, periplasmatic (ABUTt2rpp)
   4-Aminobutanoate [periplasm] + proton [periplasm] ⇌ 4-Aminobutanoate [cytosol] + proton [cytosol]

22. 5-aminosalicylic acid (Mesalamine) diffusion extracellular to periplasm (5ASAtex)
   5-Aminosalicylic Acid (Mesalamine) [extracellular space] ⇌ 5-Aminosalicylic Acid (Mesalamine) [periplasm]

23. 5-aminosalicylic acid permease, periplasmatic (5ASAppp)
   5-Aminosalicylic Acid (Mesalamine) [periplasm] ⇌ 5-Aminosalicylic Acid (Mesalamine) [cytosol]

24. 5-Fluorouracil diffusion extracellular to periplasm (5FURAtex)
   5-Fluorouracil [extracellular space] ⇌ 5-Fluorouracil [periplasm]

25. 5-Fluorouracil transport via Faciliated Diffusion, periplasmatic (5FURAtpp)
   5-Fluorouracil [periplasm] ⇌ 5-Fluorouracil [cytosol]

26. 7-Aminoclonazepam diffusion extracellular to periplasm (7A_CZPtex)
   7-Aminoclonazepam [extracellular space] ⇌ 7-Aminoclonazepam [periplasm]

27. N-Acetyl-5-Aminosalicylic Acid permease, periplasmatic (AC5ASAppp)
   N-Acetyl-5-Aminosalicylic Acid [cytosol] ⇌ N-Acetyl-5-Aminosalicylic Acid [periplasm]

28. N-Acetyl-5-Aminosalicylic Acid diffusion extracellular to periplasm (AC5ASAtex)
   N-Acetyl-5-Aminosalicylic Acid [extracellular space] ⇌ N-Acetyl-5-Aminosalicylic Acid [periplasm]

29. acetaldehyde diffusion extracellular to periplasm (ACALDtex)
   Acetaldehyde [extracellular space] ⇌ Acetaldehyde [periplasm]

30. Acetaldehyde Reversible Transport, periplasmatic (ACALDtpp)
   Acetaldehyde [periplasm] ⇌ Acetaldehyde [cytosol]

31. N-acetyl-D-glucosamine diffusion extracellular to periplasm (ACGAMtex)
   N-acetyl-D-glucosamine [extracellular space] ⇌ N-acetyl-D-glucosamine [periplasm]

32. N-acetylglucosamine transport via proton symport irreversible, periplasmatic (ACGAMt2pp)
   N-acetyl-D-glucosamine [periplasm] + proton [periplasm] → N-acetyl-D-glucosamine [cytosol] + proton [cytosol]

33. N-Acetyl-D-glucosamine transport via PEP:Pyr PTS, periplasmatic (ACGAptspp)
   N-acetyl-D-glucosamine [periplasm] + Phosphoenolpyruvate [cytosol] → N-acetyl-D-glucosamine 6-phosphate(2-) [cytosol] + Pyruvate [cytosol]

34. Transport of Pyruvate Reversible via Proton Symport, periplasmatic (PYRt2rpp)
   proton [periplasm] + Pyruvate [periplasm] ⇌ proton [cytosol] + Pyruvate [cytosol]

35. N-Acetylisoniazid permease, periplasmatic (ACISNZDppp)
   N-Acetylisoniazid [cytosol] ⇌ N-Acetylisoniazid [periplasm]

36. N-Acetylisoniazid diffusion extracellular to periplasm (ACISNZDtex)
   N-Acetylisoniazid [extracellular space] ⇌ N-Acetylisoniazid [periplasm]

37. N-acetylneuraminate diffusion extracellular to periplasm (ACNAMtex)
   N-acetylneuraminate [extracellular space] ⇌ N-acetylneuraminate [periplasm]

38. N-acetylneuraminic acid uptake via ABC transporter, periplasmatic (ACNAMabcpp)
   N-acetylneuraminate [periplasm] + ATP [cytosol] + Water [cytosol] → N-acetylneuraminate [cytosol] + ADP [cytosol] + proton [cytosol] + hydrogenphosphate [cytosol]

39. acetate diffusion extracellular to periplasm (ACtex)
   Acetate [extracellular space] ⇌ Acetate [periplasm]

40. acetate transporter, periplasmatic (ACtrpp)
   Acetate [periplasm] ⇌ Acetate [cytosol]

41. Adenine diffusion extracellular to periplasm (ADEtex)
   Adenine [extracellular space] ⇌ Adenine [periplasm]

42. Adenosine diffusion extracellular to periplasm (ADNtex)
   Adenosine [extracellular space] ⇌ Adenosine [periplasm]

43. Adenosine Transport Cnt3, periplasmatic (ADNCNT3tcpp)
   Adenosine [periplasm] + proton [periplasm] ⇌ Adenosine [cytosol] + proton [cytosol]

44. Adenosylcobalamin diffusion extracellular to periplasm (ADOCBLtex)
   Adenosylcobalamin [extracellular space] ⇌ Adenosylcobalamin [periplasm]

45. Adenosylcobalamin transport via ABC system, periplasmatic (ADOCBLabcpp)
   Adenosylcobalamin [periplasm] + ATP [cytosol] + Water [cytosol] → Adenosylcobalamin [cytosol] + ADP [cytosol] + proton [cytosol] + hydrogenphosphate [cytosol]

46. Release of B12 by SIMPle Diffusion, periplasmatic (CBLTDepp)
   Adenosylcobalamin [cytosol] → Adenosylcobalamin [periplasm]

47. 2-Oxoglutarate diffusion extracellular to periplasm (AKGtex)
   2-Oxoglutarate [extracellular space] ⇌ 2-Oxoglutarate [periplasm]

48. 2-oxoglutarate reversible transport via symport, periplasmatic (AKGt2rpp)
   2-Oxoglutarate [periplasm] + proton [periplasm] ⇌ 2-Oxoglutarate [cytosol] + proton [cytosol]

49. L-alanyl-L-aspartate diffusion extracellular to periplasm (ALAASPtex)
   L-alanyl-L-aspartate [extracellular space] ⇌ L-alanyl-L-aspartate [periplasm]

50. L-alanyl-L-aspartate transport via ABC system, periplasmatic (ALAASPabcpp)
   L-alanyl-L-aspartate [periplasm] + ATP [cytosol] + Water [cytosol] → ADP [cytosol] + L-alanyl-L-aspartate [cytosol] + proton [cytosol] + hydrogenphosphate [cytosol]

51. L-alanyl-L-glutamine diffusion extracellular to periplasm (ALAGLNtex)
   L-alanyl-L-glutamine [extracellular space] ⇌ L-alanyl-L-glutamine [periplasm]

52. L-alanyl-L-glutamine transport via ABC system, periplasmatic (ALAGLNabcpp)
   L-alanyl-L-glutamine [periplasm] + ATP [cytosol] + Water [cytosol] → ADP [cytosol] + L-alanyl-L-glutamine [cytosol] + proton [cytosol] + hydrogenphosphate [cytosol]

53. L-alanyl-L-glutamate diffusion extracellular to periplasm (ALAGLUtex)
   L-alanyl-L-glutamate [extracellular space] ⇌ L-alanyl-L-glutamate [periplasm]

54. L-alanyl-L-glutamate transport via ABC system, periplasmatic (ALAGLUabcpp)
   L-alanyl-L-glutamate [periplasm] + ATP [cytosol] + Water [cytosol] → ADP [cytosol] + L-alanyl-L-glutamate [cytosol] + proton [cytosol] + hydrogenphosphate [cytosol]

55. L-alanylglycine diffusion extracellular to periplasm (ALAGLYtex)
   L-alanylglycine [extracellular space] ⇌ L-alanylglycine [periplasm]

56. L-alanylglycine transport via ABC system, periplasmatic (ALAGLYabcpp)
   L-alanylglycine [periplasm] + ATP [cytosol] + Water [cytosol] → ADP [cytosol] + L-alanylglycine [cytosol] + proton [cytosol] + hydrogenphosphate [cytosol]

57. L-alanyl-L-histidine diffusion extracellular to periplasm (ALAHIStex)
   L-alanyl-L-histidine [extracellular space] ⇌ L-alanyl-L-histidine [periplasm]

58. L-alanyl-L-histidine transport via ABC system, periplasmatic (ALAHISabcpp)
   L-alanyl-L-histidine [periplasm] + ATP [cytosol] + Water [cytosol] → ADP [cytosol] + L-alanyl-L-histidine [cytosol] + proton [cytosol] + hydrogenphosphate [cytosol]

59. L-alanyl-L-leucine diffusion extracellular to periplasm (ALALEUtex)
   L-alanyl-L-leucine [extracellular space] ⇌ L-alanyl-L-leucine [periplasm]

60. L-alanyl-L-leucine transport via ABC system, periplasmatic (ALALEUabcpp)
   L-alanyl-L-leucine [periplasm] + ATP [cytosol] + Water [cytosol] → ADP [cytosol] + L-alanyl-L-leucine [cytosol] + proton [cytosol] + hydrogenphosphate [cytosol]

61. L-alanyl-L-threonine diffusion extracellular to periplasm (ALATHRtex)
   L-alanyl-L-threonine [extracellular space] ⇌ L-alanyl-L-threonine [periplasm]

62. L-alanyl-L-threonine transport via ABC system, periplasmatic (ALATHRabcpp)
   L-alanyl-L-threonine [periplasm] + ATP [cytosol] + Water [cytosol] → ADP [cytosol] + L-alanyl-L-threonine [cytosol] + proton [cytosol] + hydrogenphosphate [cytosol]

63. D-alanine diffusion extracellular to periplasm (ALA_Dtex)
   D-alanine [extracellular space] ⇌ D-alanine [periplasm]

64. D-Alanine Transport via Proton Symport, periplasmatic (DALAt2rpp)
   D-alanine [periplasm] + proton [periplasm] ⇌ D-alanine [cytosol] + proton [cytosol]

65. L-alanine diffusion extracellular to periplasm (ALA_Ltex)
   L-alanine [extracellular space] ⇌ L-alanine [periplasm]

66. Transport of Alanine via Pat4, periplasmatic (ALAPAT4tepp)
   L-alanine [periplasm] ⇌ L-alanine [cytosol]

67. L-alanine transport in via proton symport, periplasmatic (ALAt2pp)
   L-alanine [periplasm] + proton [periplasm] → L-alanine [cytosol] + proton [cytosol]

68. Allantoin diffusion extracellular to periplasm (ALLTNtex)
   Allantoin [extracellular space] ⇌ Allantoin [periplasm]

69. Allatoin transport in via proton symport, periplasmatic (ALLTNt2rpp)
   Allantoin [periplasm] + proton [periplasm] ⇌ Allantoin [cytosol] + proton [cytosol]

70. 7-Amino Nitrozepam diffusion extracellular to periplasm (ANZPtex)
   7-Amino Nitrozepam [extracellular space] ⇌ 7-Amino Nitrozepam [periplasm]

71. Arabinotriose diffusion extracellular to periplasm (ARABTTRtex)
   Arabinotriose [extracellular space] ⇌ Arabinotriose [periplasm]

72. L-arabinose diffusion extracellular to periplasm (ARAB_Ltex)
   L-arabinose [extracellular space] ⇌ L-arabinose [periplasm]

73. L-arabinose transport via ABC system, periplasmatic (ARBabcpp), EC 3.6.3.17
   L-arabinose [periplasm] + ATP [cytosol] + Water [cytosol] → ADP [cytosol] + L-arabinose [cytosol] + proton [cytosol] + hydrogenphosphate [cytosol]

74. Arbutin diffusion extracellular to periplasm (ARBTtex)
   Arbutin [extracellular space] ⇌ Arbutin [periplasm]

75. arbutin transport via PEP:Pyr PTS, periplasmatic (ARBTptspp)
   Arbutin [periplasm] + Phosphoenolpyruvate [cytosol] → Arbutin 6-phosphate [cytosol] + Pyruvate [cytosol]

76. L-arginine diffusion extracellular to periplasm (ARG_Ltex)
   L-arginine [extracellular space] ⇌ L-arginine [periplasm]

77. Y+Lat2 Utilized Transport, periplasmatic (r1667pp)
   L-arginine [periplasm] + Ornithine [cytosol] ⇌ L-arginine [cytosol] + Ornithine [periplasm]

78. ornithine transport via ABC system, periplasmatic (ORNabcpp), EC 3.6.3.21
   ATP [cytosol] + Water [cytosol] + Ornithine [periplasm] → ADP [cytosol] + proton [cytosol] + Ornithine [cytosol] + hydrogenphosphate [cytosol]

79. orntithine reversible transport in via proton symport, periplasmatic (ORNt2rpp)
   proton [periplasm] + Ornithine [periplasm] ⇌ proton [cytosol] + Ornithine [cytosol]

80. putrescine/ornithine antiporter, periplasmatic (PTRCORNt7pp)
   Ornithine [cytosol] + Putrescine [periplasm] ⇌ Ornithine [periplasm] + Putrescine [cytosol]

81. Ornithine diffusion extracellular to periplasm (ORNtex)
   Ornithine [extracellular space] ⇌ Ornithine [periplasm]

82. L-aspartate diffusion extracellular to periplasm (ASP_Ltex)
   L-aspartate [extracellular space] ⇌ L-aspartate [periplasm]

83. L-aspartate transport via ABC system, periplasmatic (ASPabcpp), EC 3.6.3.21
   L-aspartate [periplasm] + ATP [cytosol] + Water [cytosol] → ADP [cytosol] + L-aspartate [cytosol] + proton [cytosol] + hydrogenphosphate [cytosol]

84. Aspartate transport via proton symport (2 H) irreversible, periplasmatic (ASPt2_2ipp)
   L-aspartate [periplasm] + 2 proton [periplasm] → L-aspartate [cytosol] + 2 proton [cytosol]

85. L-asparate transport via proton symport (3 H), periplasmatic (ASPt2_3pp)
   L-aspartate [periplasm] + 3 proton [periplasm] → L-aspartate [cytosol] + 3 proton [cytosol]

86. (R)-3-hydroxybutyrate diffusion extracellular to periplasm (BHBtex)
   (R)-3-hydroxybutyrate [extracellular space] ⇌ (R)-3-hydroxybutyrate [periplasm]

87. Transport of (R)-3-hydroxybutanoate [extraorganism-cytosol](passive), periplasmatic (BHBtppp)
   (R)-3-hydroxybutyrate [periplasm] ⇌ (R)-3-hydroxybutyrate [cytosol]

88. Benzamide transport via proton symport, periplasm (BZAMt2rpp)
   Benzamide [periplasm] + proton [periplasm] ⇌ Benzamide [cytosol] + proton [cytosol]

89. beta-glucuronidase reaction product export Benzoate, periplasmatic (BZtepp)
   benzoate [cytosol] → benzoate [periplasm]

90. benzoate diffusion extracellular to periplasm (BZtex)
   benzoate [extracellular space] ⇌ benzoate [periplasm]

91. chenodeoxycholate diffusion extracellular to periplasm (C02528tex)
   chenodeoxycholate [extracellular space] ⇌ chenodeoxycholate [periplasm]

92. calcium(2+) diffusion extracellular to periplasm (CA2tex), EC 3.6.3.8
   calcium(2+) [extracellular space] ⇌ calcium(2+) [periplasm]

93. Calcium transport via proton antiport, irreversible, periplasmatic (CAt4ipp)
   calcium(2+) [periplasm] + proton [cytosol] → calcium(2+) [cytosol] + proton [periplasm]

94. Cob(I)alamin diffusion extracellular to periplasm (CBL1tex)
   Cob(I)alamin [extracellular space] ⇌ Cob(I)alamin [periplasm]

95. Cob(1)alamin transport via ABC system, periplasmatic (CBL1abcpp), EC 3.6.3.33
   ATP [cytosol] + Cob(I)alamin [periplasm] + Water [cytosol] → ADP [cytosol] + Cob(I)alamin [cytosol] + proton [cytosol] + hydrogenphosphate [cytosol]

96. Cobalamin secretion, periplasmatic (CBl1tepp)
   Cob(I)alamin [cytosol] → Cob(I)alamin [periplasm]

97. Cob(II)alamin diffusion extracellular to periplasm (CBL2tex)
   Cob(II)alamin [extracellular space] ⇌ Cob(II)alamin [periplasm]

98. Cob(II)alamin transport via ABC system, periplasmatic (CBL2abcpp)
   ATP [cytosol] + Cob(II)alamin [periplasm] + Water [cytosol] → ADP [cytosol] + Cob(II)alamin [cytosol] + proton [cytosol] + hydrogenphosphate [cytosol]

99. cadmium transport out via ABC system, periplasmatic (CD2abc1pp)
   ATP [cytosol] + Cadmium [cytosol] + Water [cytosol] → ADP [cytosol] + Cadmium [periplasm] + proton [cytosol] + hydrogenphosphate [cytosol]

100. Cadmium diffusion extracellular to periplasm (CD2tex)
   Cadmium [extracellular space] ⇌ Cadmium [periplasm]

101. L-cysteinylglycine diffusion extracellular to periplasm (CGLYtex)
   L-cysteinylglycine [extracellular space] ⇌ L-cysteinylglycine [periplasm]

102. L-cysteinylglycine transport via ABC system, periplasmatic (CGLYabcpp)
   ATP [cytosol] + L-cysteinylglycine [periplasm] + Water [cytosol] → ADP [cytosol] + L-cysteinylglycine [cytosol] + proton [cytosol] + hydrogenphosphate [cytosol]

103. Chloramphenicol diffusion extracellular to periplasm (CHLPHNCLtex)
   Chloramphenicol [extracellular space] ⇌ Chloramphenicol [periplasm]

104. Cholate diffusion extracellular to periplasm (CHOLATEtex)
   Cholate [extracellular space] ⇌ Cholate [periplasm]

105. Citrate diffusion extracellular to periplasm (CITtex)
   Citrate [extracellular space] ⇌ Citrate [periplasm]

106. citrate transport in via proton symport, periplasmatic (CITt2pp)
   Citrate [periplasm] + proton [periplasm] → Citrate [cytosol] + proton [cytosol]

107. Citrate transport via succinate antiport, periplasmatic (CITt7pp)
   Citrate [periplasm] + Succinate [cytosol] ⇌ Citrate [cytosol] + Succinate [periplasm]

108. succinate transport via proton symport (2 H), periplasmatic (SUCCt2_2pp)
   2 proton [periplasm] + Succinate [periplasm] → 2 proton [cytosol] + Succinate [cytosol]

109. Succinate transport via diffusion, periplasmatic (SUCCtpp)
   Succinate [cytosol] ⇌ Succinate [periplasm]

110. Succintate transport via proton symport (3 H), periplasmatic (SUCCt2_3pp)
   3 proton [periplasm] + Succinate [periplasm] → 3 proton [cytosol] + Succinate [cytosol]

111. Succinate diffusion extracellular to periplasm (SUCCtex)
   Succinate [extracellular space] ⇌ Succinate [periplasm]

112. Chloride diffusion extracellular to periplasm (CLtex)
   Chloride [extracellular space] ⇌ Chloride [periplasm]

113. Major Facilitator(MFS) TCDB:2.A.1.14.6, periplasmatic (r2137pp)
   Chloride [periplasm] ⇌ Chloride [cytosol]

114. carbon dioxide diffusion extracellular to periplasm (CO2tex)
   Carbon dioxide [extracellular space] ⇌ Carbon dioxide [periplasm]

115. CO2 Transporter via Diffusion, periplasmatic (CO2tpp)
   Carbon dioxide [periplasm] ⇌ Carbon dioxide [cytosol]

116. Co2+ diffusion extracellular to periplasm (COBALT2tex)
   Co2+ [extracellular space] ⇌ Co2+ [periplasm]

117. cobalt transport in/out via permease (no H+), periplasmatic (COBALTt5pp)
   Co2+ [cytosol] ⇌ Co2+ [periplasm]

118. L-Carnitine diffusion extracellular to periplasm (CRNtex)
   L-Carnitine [extracellular space] ⇌ L-Carnitine [periplasm]

119. Carnitine/butyrobetaine antiporter, periplasmatic (CRNt7pp)
   L-Carnitine [periplasm] + gamma-butyrobetaine [cytosol] ⇌ L-Carnitine [cytosol] + gamma-butyrobetaine [periplasm]

120. gamma-butyrobetaine diffusion extracellular to periplasm (GBBTNtex)
   gamma-butyrobetaine [extracellular space] ⇌ gamma-butyrobetaine [periplasm]

121. cytosine diffusion extracellular to periplasm (CSNtex)
   cytosine [extracellular space] ⇌ cytosine [periplasm]

122. cytosine transport in via proton symport, periplasmatic (CSNt2pp)
   cytosine [periplasm] + proton [periplasm] → cytosine [cytosol] + proton [cytosol]

123. crotonobetaine diffusion extracellular to periplasm (CTBTtex)
   crotonobetaine [extracellular space] ⇌ crotonobetaine [periplasm]

124. Crotonobetaine transport, periplasmatic (CTBTtpp)
   crotonobetaine [cytosol] → crotonobetaine [periplasm]

125. Cu2+ diffusion extracellular to periplasm (CU2tex)
   Cu2+ [extracellular space] ⇌ Cu2+ [periplasm]

126. Copper transport via ABC system, periplasmatic (Cuabcpp)
   ATP [cytosol] + Cu2+ [periplasm] + Water [cytosol] → ADP [cytosol] + Cu2+ [cytosol] + proton [cytosol] + hydrogenphosphate [cytosol]

127. Copper export via ATPase, periplasmatic (Cut1pp)
   ATP [cytosol] + Cu2+ [cytosol] + Water [cytosol] → ADP [cytosol] + Cu2+ [periplasm] + proton [cytosol] + hydrogenphosphate [cytosol]

128. L-cysteine diffusion extracellular to periplasm (CYS_Ltex)
   L-cysteine [extracellular space] ⇌ L-cysteine [periplasm]

129. L-cysteine reversible transport via proton symport, periplasmatic (CYSt2rpp)
   L-cysteine [periplasm] + proton [periplasm] ⇌ L-cysteine [cytosol] + proton [cytosol]

130. Cytidine diffusion extracellular to periplasm (CYTDtex)
   Cytidine [extracellular space] ⇌ Cytidine [periplasm]

131. Cytidine Transport in via Proton Symport, Reversible, periplasmatic (CYTDt2rpp)
   Cytidine [periplasm] + proton [periplasm] ⇌ Cytidine [cytosol] + proton [cytosol]

132. Clonazepam diffusion extracellular to periplasm (CZPtex)
   Clonazepam [extracellular space] ⇌ Clonazepam [periplasm]

133. 2-deoxyadenosine diffusion extracellular to periplasm (DAD_2tex)
   2-deoxyadenosine [extracellular space] ⇌ 2-deoxyadenosine [periplasm]

134. deoxyadenosine transport in via proton symport reversible, periplasmatic (DADNt2rpp)
   2-deoxyadenosine [periplasm] + proton [periplasm] ⇌ 2-deoxyadenosine [cytosol] + proton [cytosol]

135. deoxycholic acid diffusion extracellular to periplasm (DCHACtex)
   deoxycholic acid [extracellular space] ⇌ deoxycholic acid [periplasm]

136. Deoxycytidine diffusion extracellular to periplasm (DCYTtex)
   Deoxycytidine [extracellular space] ⇌ Deoxycytidine [periplasm]

137. deoxycytidine transport in via proton symport reversible, periplasmatic (DCYTt2rpp)
   Deoxycytidine [periplasm] + proton [periplasm] ⇌ Deoxycytidine [cytosol] + proton [cytosol]

138. Gemcitabine diffusion extracellular to periplasm (DFDCYTDtex)
   Gemcitabine [extracellular space] ⇌ Gemcitabine [periplasm]

139. Cytidine Deaminase (Gemcitabine), periplasmatic (DFDCYTDDepp)
   Gemcitabine + Water + proton → 2,2-Difluorodeoxyuridine + Ammonium  (periplasm)

140. 2,2-Difluorodeoxyuridine diffusion extracellular to periplasm (DFDURItex)
   2,2-Difluorodeoxyuridine [extracellular space] ⇌ 2,2-Difluorodeoxyuridine [periplasm]

141. glycochenodeoxycholate diffusion extracellular to periplasm (DGCHOLtex)
   glycochenodeoxycholate [extracellular space] ⇌ glycochenodeoxycholate [periplasm]

142. Deoxyguanosine diffusion extracellular to periplasm (DGSNtex)
   Deoxyguanosine [extracellular space] ⇌ Deoxyguanosine [periplasm]

143. deoxyguanosine transport in via proton symport, periplasmatic (DGSNt2pp)
   Deoxyguanosine [periplasm] + proton [periplasm] → Deoxyguanosine [cytosol] + proton [cytosol]

144. Deoxyinosine diffusion extracellular to periplasm (DINtex)
   Deoxyinosine [extracellular space] ⇌ Deoxyinosine [periplasm]

145. deoxyinosine transport in via proton symport, periplasmatic (DINSt2pp)
   Deoxyinosine [periplasm] + proton [periplasm] → Deoxyinosine [cytosol] + proton [cytosol]

146. Dimethyl sulfoxide diffusion extracellular to periplasm (DMSOtex)
   Dimethyl sulfoxide [extracellular space] ⇌ Dimethyl sulfoxide [periplasm]

147. Dimethyl sulfide diffusion extracellular to periplasm (DMStex)
   Dimethyl sulfide [extracellular space] ⇌ Dimethyl sulfide [periplasm]

148. 2-deoxy-D-ribose diffusion extracellular to periplasm (DRIBtex)
   2-deoxy-D-ribose [extracellular space] ⇌ 2-deoxy-D-ribose [periplasm]

149. Deoxyribose transport via ABC system, periplasmatic (DRIBabcpp)
   ATP [cytosol] + 2-deoxy-D-ribose [periplasm] + Water [cytosol] → ADP [cytosol] + 2-deoxy-D-ribose [cytosol] + proton [cytosol] + hydrogenphosphate [cytosol]

150. Deoxyuridine diffusion extracellular to periplasm (DURItex)
   Deoxyuridine [extracellular space] ⇌ Deoxyuridine [periplasm]

151. deoxyuridine transport in via proton symport, periplasmatic (DURIt2pp)
   Deoxyuridine [periplasm] + proton [periplasm] → Deoxyuridine [cytosol] + proton [cytosol]

152. etha[c] diffusion extracellular to periplasm (ETHAtex)
   Ethanolamine [extracellular space] ⇌ Ethanolamine [periplasm]

153. Ethanolamine transport in via proton symport, periplasmatic (ETHAt2pp)
   Ethanolamine [periplasm] + proton [periplasm] → Ethanolamine [cytosol] + proton [cytosol]

154. ethanol diffusion extracellular to periplasm (ETOHtex)
   Ethanol [extracellular space] ⇌ Ethanol [periplasm]

155. ethanol reversible transport via proton symport, periplasmatic (ETOHt2rpp)
   Ethanol [periplasm] + proton [periplasm] ⇌ Ethanol [cytosol] + proton [cytosol]

156. 5-Fluorocytosine diffusion extracellular to periplasm (FCSNtex)
   5-Fluorocytosine [extracellular space] ⇌ 5-Fluorocytosine [periplasm]

157. 5-fluorocytosine transport via Faciliated Diffusion, periplasmatic (FCSNtpp)
   5-Fluorocytosine [periplasm] ⇌ 5-Fluorocytosine [cytosol]

158. Fe2+ diffusion extracellular to periplasm (FE2tex)
   Fe2+ [extracellular space] ⇌ Fe2+ [periplasm]

159. iron (II) transport via ABC system, periplasmatic (FE2abcpp)
   ATP [cytosol] + Fe2+ [periplasm] + Water [cytosol] → ADP [cytosol] + Fe2+ [cytosol] + proton [cytosol] + hydrogenphosphate [cytosol]

160. Fe3+ diffusion extracellular to periplasm (FE3tex)
   Fe3+ [extracellular space] ⇌ Fe3+ [periplasm]

161. iron (III) transport via ABC system, periplasmatic (FE3abcpp), EC 3.6.3.30
   ATP [cytosol] + Fe3+ [periplasm] + Water [cytosol] → ADP [cytosol] + Fe3+ [cytosol] + proton [cytosol] + hydrogenphosphate [cytosol]

162. Ferrichrome diffusion extracellular to periplasm (FECRMtex)
   Ferrichrome [extracellular space] ⇌ Ferrichrome [periplasm]

163. Ferrichrome transport via ABC module, periplasmatic (FECRMabcpp), EC 3.6.3.34
   ATP [cytosol] + Ferrichrome [periplasm] + Water [cytosol] → ADP [cytosol] + Ferrichrome [cytosol] + proton [cytosol] + hydrogenphosphate [cytosol]

164. Formate diffusion extracellular to periplasm (FORtex)
   Formate [extracellular space] ⇌ Formate [periplasm]

165. formate transport in via proton symport, periplasmatic (FORt2rpp)
   Formate [periplasm] + proton [periplasm] ⇌ Formate [cytosol] + proton [cytosol]

166. D-Fructose diffusion extracellular to periplasm (FRUtex)
   D-Fructose [extracellular space] ⇌ D-Fructose [periplasm]

167. D-fructose transport via PEP:Pyr PTS, periplasmatic (FRUptspp)
   D-Fructose [periplasm] + Phosphoenolpyruvate [cytosol] → D-Fructose 1-phosphate [cytosol] + Pyruvate [cytosol]

168. L-Fucose 1-phosphate diffusion extracellular to periplasm (FUC1P_Ltex)
   L-Fucose 1-phosphate [extracellular space] ⇌ L-Fucose 1-phosphate [periplasm]

169. Fucose 1-phosphate transport via phosphate antiport, periplasmatic (F1PPtpp)
   L-Fucose 1-phosphate [periplasm] + 2 hydrogenphosphate [cytosol] ⇌ L-Fucose 1-phosphate [cytosol] + 2 hydrogenphosphate [periplasm]

170. L-fucose diffusion extracellular to periplasm (FUC_Ltex)
   L-fucose [extracellular space] ⇌ L-fucose [periplasm]

171. L-fucose transport via proton symport (2 per proton), periplasmatic (FUCt2_1pp)
   2 L-fucose [periplasm] + proton [periplasm] ⇌ 2 L-fucose [cytosol] + proton [cytosol]

172. Fumarate diffusion extracellular to periplasm (FUMtex)
   Fumarate [extracellular space] ⇌ Fumarate [periplasm]

173. Fumarate transport via proton symport (2 H), periplasmatic (FUMt2_2pp)
   Fumarate [periplasm] + 2 proton [periplasm] → Fumarate [cytosol] + 2 proton [cytosol]

174. fumarate reversible transport via symport, periplasmatic (FUMt2rpp)
   Fumarate [periplasm] + proton [periplasm] ⇌ Fumarate [cytosol] + proton [cytosol]

175. D-Glucose 6-phosphate diffusion extracellular to periplasm (G6Ptex)
   D-Glucose 6-phosphate [extracellular space] ⇌ D-Glucose 6-phosphate [periplasm]

176. Glucose-6-phosphate transport via phosphate antiport, periplasmatic (G6Pt6_2pp)
   D-Glucose 6-phosphate [periplasm] + 2 hydrogenphosphate [cytosol] → D-Glucose 6-phosphate [cytosol] + 2 hydrogenphosphate [periplasm]

177. D-Galactonate diffusion extracellular to periplasm (GALCTN_Dtex)
   D-Galactonate [extracellular space] ⇌ D-Galactonate [periplasm]

178. D-galactonate transport via proton symport, reversible, periplasmatic (GALCTNt2rpp)
   D-Galactonate [periplasm] + proton [periplasm] ⇌ D-Galactonate [cytosol] + proton [cytosol]

179. D-Galactarate diffusion extracellular to periplasm (GALCT_Dtex)
   D-Galactarate [extracellular space] ⇌ D-Galactarate [periplasm]

180. galactarate transport in via proton symport, periplasmatic (GALACtpp)
   D-Galactarate [periplasm] + proton [periplasm] ⇌ D-Galactarate [cytosol] + proton [cytosol]

181. galactitol diffusion extracellular to periplasm (GALTtex)
   galactitol [extracellular space] ⇌ galactitol [periplasm]

182. Galactitol transport via PEP:Pyr PTS, periplasmatic (GALTptspp)
   galactitol [periplasm] + Phosphoenolpyruvate [cytosol] → Galactitol 1-phosphate [cytosol] + Pyruvate [cytosol]

183. galacturonate transport in via proton symport, periplasmatic (GALURt2rpp)
   D-Galacturonate [cytosol] + proton [cytosol] ⇌ D-Galacturonate [periplasm] + proton [periplasm]

184. D-Galacturonate diffusion extracellular to periplasm (GALURtex)
   D-Galacturonate [extracellular space] ⇌ D-Galacturonate [periplasm]

185. D-Galactose diffusion extracellular to periplasm (GALtex)
   D-Galactose [extracellular space] ⇌ D-Galactose [periplasm]

186. D-galactose transport via ABC system, periplasmatic (GALabcpp), EC 3.6.3.17
   ATP [cytosol] + D-Galactose [periplasm] + Water [cytosol] → ADP [cytosol] + D-Galactose [cytosol] + proton [cytosol] + hydrogenphosphate [cytosol]

187. D-Galactose Transport via Proton Symport, periplasmatic (GALt2_2pp)
   D-Galactose [periplasm] + 2 proton [periplasm] ⇌ D-Galactose [cytosol] + 2 proton [cytosol]

188. D-Glucosamine diffusion extracellular to periplasm (GAMtex)
   D-Glucosamine [extracellular space] ⇌ D-Glucosamine [periplasm]

189. D-glucosamine transport via PEP:Pyr PTS, periplasmatic (GAMptspp)
   D-Glucosamine [periplasm] + Phosphoenolpyruvate [cytosol] → D-Glucosamine 6-phosphate [cytosol] + Pyruvate [cytosol]

190. glucosamine transport (proton symport), periplasmatic (GAMt2rpp)
   D-Glucosamine [periplasm] + proton [periplasm] ⇌ D-Glucosamine [cytosol] + proton [cytosol]

191. gamma-butyrobetaine transport, periplasmatic (GBBTNtpp)
   gamma-butyrobetaine [cytosol] → gamma-butyrobetaine [periplasm]

192. glycolaldehyde diffusion extracellular to periplasm (GCALDtex)
   glycolaldehyde [extracellular space] ⇌ glycolaldehyde [periplasm]

193. Glycoaldehydye reversible transport, periplasmatic (GCALDtpp)
   glycolaldehyde [periplasm] ⇌ glycolaldehyde [cytosol]

194. Glycocholate diffusion extracellular to periplasm (GCHOLAtex)
   glycocholate [extracellular space] ⇌ glycocholate [periplasm]

195. D-gluconate diffusion extracellular to periplasm (GLCNtex)
   D-gluconate [extracellular space] ⇌ D-gluconate [periplasm]

196. D-gluconate transport via proton symport, reversible, periplasmatic (GLCNt2rpp)
   D-gluconate [periplasm] + proton [periplasm] ⇌ D-gluconate [cytosol] + proton [cytosol]

197. D-glucarate(2-) diffusion extracellular to periplasm (GLCRtex)
   D-glucarate(2-) [extracellular space] ⇌ D-glucarate(2-) [periplasm]

198. glucarate transport in via proton symport, periplasmatic (GLCRt2pp)
   D-glucarate(2-) [periplasm] + proton [periplasm] ⇌ D-glucarate(2-) [cytosol] + proton [cytosol]

199. D-glucuronate diffusion extracellular to periplasm (GLCURtex)
   D-glucuronate [extracellular space] ⇌ D-glucuronate [periplasm]

200. glucuronate transport in via proton symport, periplasmatic (GLCURt2rpp)
   D-glucuronate [periplasm] + proton [periplasm] ⇌ D-glucuronate [cytosol] + proton [cytosol]

201. D-glucose diffusion extracellular to periplasm (GLC_Dtex)
   D-glucose [extracellular space] ⇌ D-glucose [periplasm]

202. D-glucose transport via ABC system, periplasmatic (GLCabcpp), EC 3.6.3.17
   ATP [cytosol] + D-glucose [periplasm] + Water [cytosol] → ADP [cytosol] + D-glucose [cytosol] + proton [cytosol] + hydrogenphosphate [cytosol]

203. D-glucose transport via PEP:Pyr PTS, periplasmatic (GLCptspp)
   D-glucose [periplasm] + Phosphoenolpyruvate [cytosol] → D-Glucose 6-phosphate [cytosol] + Pyruvate [cytosol]

204. D-glucose transport in via proton symport, periplasmatic (GLCt2pp)
   D-glucose [periplasm] + proton [periplasm] → D-glucose [cytosol] + proton [cytosol]

205. L-glutamine diffusion extracellular to periplasm (GLN_Ltex)
   L-glutamine [extracellular space] ⇌ L-glutamine [periplasm]

206. L-glutamine transport via ABC system, periplasmatic (GLNabcpp), EC 3.6.3.21
   ATP [cytosol] + L-glutamine [periplasm] + Water [cytosol] → ADP [cytosol] + L-glutamine [cytosol] + proton [cytosol] + hydrogenphosphate [cytosol]

207. L-glutamate diffusion extracellular to periplasm (GLU_Ltex)
   L-glutamate [extracellular space] ⇌ L-glutamate [periplasm]

208. L-glutamate transport via ABC system, periplasmatic (GLUabcpp), EC 3.6.3.21
   ATP [cytosol] + L-glutamate [periplasm] + Water [cytosol] → ADP [cytosol] + L-glutamate [cytosol] + proton [cytosol] + hydrogenphosphate [cytosol]

209. L-glutamate transport via proton symport, reversible, periplasmatic (GLUt2rpp)
   L-glutamate [periplasm] + proton [periplasm] ⇌ L-glutamate [cytosol] + proton [cytosol]

210. Major Facilitator (Mfs) Tcdb:2.A.18.6.3, periplasmatic (r1144pp)
   L-glutamate [periplasm] + Sodium [periplasm] → L-glutamate [cytosol] + Sodium [cytosol]

211. Glycyl-L-asparagine diffusion extracellular to periplasm (GLYASNtex)
   Glycyl-L-asparagine [extracellular space] ⇌ Glycyl-L-asparagine [periplasm]

212. Glycyl-L-asparagine transport via ABC system, periplasmatic (GLYASNabcpp)
   ATP [cytosol] + Glycyl-L-asparagine [periplasm] + Water [cytosol] → ADP [cytosol] + Glycyl-L-asparagine [cytosol] + proton [cytosol] + hydrogenphosphate [cytosol]

213. Glycyl-L-aspartate diffusion extracellular to periplasm (GLYASPtex)
   Glycyl-L-aspartate [extracellular space] ⇌ Glycyl-L-aspartate [periplasm]

214. Glycyl-L-aspartate transport via ABC system, periplasmatic (GLYASPabcpp)
   ATP [cytosol] + Glycyl-L-aspartate [periplasm] + Water [cytosol] → ADP [cytosol] + Glycyl-L-aspartate [cytosol] + proton [cytosol] + hydrogenphosphate [cytosol]

215. glycine betaine diffusion extracellular to periplasm (GLYBtex)
   glycine betaine [extracellular space] ⇌ glycine betaine [periplasm]

216. Glycine betaine transport via ABC system, periplasmatic (GLYBabcpp)
   ATP [cytosol] + glycine betaine [periplasm] + Water [cytosol] → ADP [cytosol] + glycine betaine [cytosol] + proton [cytosol] + hydrogenphosphate [cytosol]

217. Glycerol 3-phosphate diffusion extracellular to periplasm (GLYC3Ptex)
   Glycerol 3-phosphate [extracellular space] ⇌ Glycerol 3-phosphate [periplasm]